Gut microbiome atlas model msp_0330: Pantothenate and CoA biosynthesis
Organism: Firmicutes bacterium CAG:534 (metagenomic species pangenome msp_0330)
11 reactions.
The model file names no subsystems; reactions are grouped by the subsystem or pathway that their identifiers have in BiGG, VMH, KEGG or MetaCyc, so a group may be only a fragment of its pathway.

1. 2-Acetolactate pyruvate-lyase (carboxylating), EC 2.2.1.6, 4.1.3.18
   2 Pyruvate + H+ → CO2 + ALCTT  (cytosol)

2. 2,3-Dihydroxy-3-methylbutanoate:NADP+ oxidoreductase (isomerizing), EC 1.1.1.86
   NADPH + H+ + ALCTT → NADP + 2,3-Dihydroxy-isovalerate  (cytosol)

3. 2,3-Dihydroxy-3-methylbutanoate hydro-lyase, EC 4.2.1.9
   2,3-Dihydroxy-isovalerate → H2O + 3-Methyl-2-oxobutanoate  (cytosol)

4. (R)-Pantoate:NADP+ 2-oxidoreductase, EC 1.1.1.169
   NADPH + H+ + 2-Dehydropantoate → NADP + Pantoate  (cytosol)

5. ATP:pantothenate 4'-phosphotransferase, EC 2.7.1.33, 2.7.1.34
   ATP + Pantetheine → ADP + Phosphopantetheine  (cytosol)

6. ATP:pantetheine-4'-phosphate adenylyltransferase, EC 2.7.7.3
   ATP + Phosphopantetheine ⇌ PPi + Dephospho-CoA  (cytosol)

7. ATP:dephospho-CoA 3'-phosphotransferase, EC 2.7.1.24
   ATP + Dephospho-CoA → ADP + CoA  (cytosol)

8. ATP:pantothenate 4'-phosphotransferase, EC 2.7.1.33
   ATP + N-Pantothenoylcysteine ⇌ ADP + (R)-4'-Phosphopantothenoyl-L-cysteine  (cytosol)

9. N-[(R)-4'-Phosphopantothenoyl]-L-cysteine carboxy-lyase, EC 4.1.1.36
   H+ + (R)-4'-Phosphopantothenoyl-L-cysteine → CO2 + Phosphopantetheine  (cytosol)

10. CoA:apo-[acyl-carrier-protein] pantetheinephosphotransferase, EC 2.7.8.7
   CoA + apo-ACP → Adenosine 3-5-bisphosphate + ACP  (cytosol)

11. ATP:pantothenate 4'-phosphotransferase, EC 2.7.1.33
   ATP + PAN → ADP + 4-phosphopantothenate  (cytosol)